# Sulfur cycle - Aliarcobacter butzleri 7h1h
KEGG pathway abl01320
Organism: Aliarcobacter butzleri 7h1h (Prokaryotes > Bacteria > Campylobacterota > Aliarcobacter)
Projected from a reference pathway through KEGG orthologs, so not all of it need apply to this organism.
Class: Pathway map

[Assimilatory sulfate reduction, sulfate => H2S (module M00176, partly present)]
(1) Sulfate => Adenylyl sulfate. ATP + Sulfate <=> Diphosphate + Adenylyl sulfate (R00529, EC 2.7.7.4). Catalysed by sulfate adenylyltransferase subunit 1: cysNC (A7H1H_2107); sulfate adenylyltransferase subunit 2: cysD (A7H1H_2106).
(2) Adenylyl sulfate => 3'-Phosphoadenylyl sulfate. Reaction R00509. No gene is listed for this step.
(3) 3'-Phosphoadenylyl sulfate => Sulfite. Thioredoxin + 3'-Phosphoadenylyl sulfate <=> Thioredoxin disulfide + Sulfite + Adenosine 3',5'-bisphosphate (R02021, EC 1.8.4.8). Catalysed by phosphoadenosine phosphosulfate reductase: cysH (A7H1H_2105).
(4) Sulfite => Hydrogen sulfide. Hydrogen sulfide + 6 Oxidized ferredoxin + 3 H2O <=> Sulfite + 6 Reduced ferredoxin + 6 H+ (R00859, EC 1.8.7.1). Catalysed by sulfite reductase (ferredoxin): nirA (A7H1H_1949), cysI (A7H1H_2108).

[Further reactions]
Thiosulfate => Tetrathionate. 2 Thiosulfate + 2 Ferricytochrome c <=> Tetrathionate + 2 Ferrocytochrome c (R00029, EC 1.8.2.2). Catalysed by thiosulfate dehydrogenase: A7H1H_0911.
Hydrogen sulfide => L-Cysteine. O-Acetyl-L-serine + Hydrogen sulfide <=> L-Cysteine + Acetate (R00897, EC 2.5.1.47). Catalysed by cysteine synthase: cysK1 (A7H1H_2103), cysK2 (A7H1H_2262).

[Modules complete in this genome]
Cysteine biosynthesis, serine => cysteine (M00021)
